Methylglyoxal Metabolism in an organism or community that the file does not name
Subsystem of 12842 (SBRG/Pseudomonas_putida_GEMs), a genome-scale metabolic model of an organism or community that the file does not name. It holds 5 reactions and 4 genes.
The model file names no subsystems; reactions are grouped by the subsystem or pathway that their identifiers have in BiGG, VMH, KEGG or MetaCyc, so a group may be only a fragment of its pathway.

1. Aminoacetoneoxygen oxidoreductase deaminating flavin containing, EC 1.4.3.21, 1.4.3.4, 1.4.3.6
   Aminoacetone + H2O + O2 -> Hydrogen peroxide + Methylglyoxal + Ammonium  (cytosol)

2. lactoylglutathione lyase, EC 4.4.1.5
   Reduced glutathione + Methylglyoxal -> (R)-S-Lactoylglutathione  (cytosol)
   Genes: 12633_03332

3. hydroxyacylglutathione hydrolase, EC 3.1.2.6
   H2O + (R)-S-Lactoylglutathione -> Reduced glutathione + H+ + D-Lactate  (cytosol)
   Genes: PP_4144

4. Glyoxalase III, EC 4.2.1.130
   H2O + Methylglyoxal -> H+ + D-Lactate  (cytosol)
   Genes: 12633_02512

5. Methylglyoxal synthase, EC 4.2.3.3
   Dihydroxyacetone phosphate -> Methylglyoxal + Phosphate  (cytosol)
   Genes: 31800_03854